Terpenoid backbone biosynthesis in Streptococcus oralis SK10
Subsystem of AGORA2 Streptococcus oralis SK10, a genome-scale metabolic model of Streptococcus oralis SK10, version 2.01. It holds 3 reactions and 3 genes.

- all-trans-Heptaprenyl diphosphate + Isopentenyl diphosphate => all-trans-Octaprenyl diphosphate + Diphosphate in the cytosol. all-trans-Heptaprenyltransferase (EC 2.5.1.90), no gene assigned.
- Dimethylallyl diphosphate + Leachianone G <=> Diphosphate + Sophoraflavanone G in the cytosol. dimethylallyl-diphosphate:leachianone-G 2-dimethylallyltransferase, encoded by HMPREF1113_RS06200.
- 2-C-methyl-D-erythritol 4-phosphate + CTP + H+ => 4-(cytidine 5-diphospho)-2-C-methyl-D-erythritol + Diphosphate in the cytosol. 2-C-methyl-D-erythritol 4-phosphate cytidylyltransferase (EC 2.7.7.60), encoded by HMPREF1113_RS07800 or WP_000638514.1.